Glycine, serine and threonine metabolism in an organism or community that the file does not name
Subsystem of bin12.fa_assembly.RAST.mdl (vicru93/Community-scale-metabolic-modelling-in-AD), a genome-scale metabolic model of an organism or community that the file does not name. It holds 19 reactions and 37 genes.
The model file names no subsystems; reactions are grouped by the subsystem or pathway that their identifiers have in BiGG, VMH, KEGG or MetaCyc, so a group may be only a fragment of its pathway.

1. dihydrolipoylprotein:NAD+ oxidoreductase (rxn06493_c0), EC 1.8.1.4
   NAD + Dihydrolipolprotein ⇌ NADH + H+ + Lipoylprotein  (cytosol)
   Genes: bin12.fa_assembly.RAST.CDS.1948_mRNA and bin12.fa_assembly.RAST.CDS.1948

2. ATP:L-aspartate 4-phosphotransferase (rxn00337_c0), EC 2.7.2.4
   ATP + L-Aspartate ⇌ ADP + 4-Phospho-L-aspartate  (cytosol)
   Genes: bin12.fa_assembly.RAST.CDS.1564 and bin12.fa_assembly.RAST.CDS.1564_mRNA

3. L-Aspartate-4-semialdehyde:NADP+ oxidoreductase (phosphorylating) (rxn01643_c0), EC 1.2.1.11
   NADPH + H+ + 4-Phospho-L-aspartate → NADP + Phosphate + L-Aspartate4-semialdehyde  (cytosol)
   Genes: bin12.fa_assembly.RAST.CDS.1567 and bin12.fa_assembly.RAST.CDS.1567_mRNA

4. L-Homoserine:NAD+ oxidoreductase (rxn01301_c0), EC 1.1.1.3
   NAD + L-Homoserine ⇌ NADH + H+ + L-Aspartate4-semialdehyde  (cytosol)
   Genes: bin12.fa_assembly.RAST.CDS.2282 and bin12.fa_assembly.RAST.CDS.2282_mRNA and bin12.fa_assembly.RAST.CDS.1614_mRNA and bin12.fa_assembly.RAST.CDS.1614

5. L-Homoserine:NADP+ oxidoreductase (rxn01302_c0), EC 1.1.1.3
   NADP + L-Homoserine ⇌ NADPH + H+ + L-Aspartate4-semialdehyde  (cytosol)
   Genes: bin12.fa_assembly.RAST.CDS.2282 and bin12.fa_assembly.RAST.CDS.2282_mRNA and bin12.fa_assembly.RAST.CDS.1614_mRNA and bin12.fa_assembly.RAST.CDS.1614

6. L-2,4-diaminobutyrate:2-oxoglutarate 4-aminotransferase (rxn04786_c0), EC 2.6.1.76, 2.6.1.-
   L-Glutamate + L-Aspartate4-semialdehyde ⇌ 2-Oxoglutarate + L-2,4-Diaminobutyrate  (cytosol)
   Genes: bin12.fa_assembly.RAST.CDS.1383_mRNA and bin12.fa_assembly.RAST.CDS.1383 and bin12.fa_assembly.RAST.CDS.1168_mRNA and bin12.fa_assembly.RAST.CDS.1168

7. L-2,4-diaminobutanoate carboxy-lyase (rxn07465_c0), EC 4.1.1.86
   H+ + L-2,4-Diaminobutyrate → CO2 + 1,3-Propanediamine  (cytosol)

8. O-phospho-L-serine phosphohydrolase (rxn00420_c0), EC 3.1.3.3
   H2O + phosphoserine → Phosphate + L-Serine  (cytosol)
   Genes: bin12.fa_assembly.RAST.CDS.1421_mRNA and bin12.fa_assembly.RAST.CDS.1421

9. L-Serine:glyoxylate aminotransferase (rxn00424_c0), EC 2.6.1.45
   Glyoxalate + L-Serine ⇌ Glycine + Hydroxypyruvate  (cytosol)
   Genes: bin12.fa_assembly.RAST.CDS.2567_mRNA and bin12.fa_assembly.RAST.CDS.2567

10. L-serine hydro-lyase [adding 1-C-(indol-3-yl)glycerol 3-phosphate; L-tryptophan and glyceraldehyde-3-phosphate-forming] (rxn01964_c0), EC 4.2.1.20
   L-Serine + Indoleglycerol phosphate → H2O + L-Tryptophan + Glyceraldehyde3-phosphate  (cytosol)
   Genes: bin12.fa_assembly.RAST.CDS.2105 and bin12.fa_assembly.RAST.CDS.1956 and bin12.fa_assembly.RAST.CDS.2106 and bin12.fa_assembly.RAST.CDS.1956_mRNA and bin12.fa_assembly.RAST.CDS.2105_mRNA and bin12.fa_assembly.RAST.CDS.2106_mRNA and bin12.fa_assembly.RAST.CDS.1955_mRNA and bin12.fa_assembly.RAST.CDS.1955

11. 5,10-Methylenetetrahydrofolate:glycine hydroxymethyltransferase (rxn00692_c0), EC 2.1.2.1
   L-Serine + Tetrahydrofolate → H2O + Glycine + 5-10-Methylenetetrahydrofolate  (cytosol)

12. Ectoine hydro-lyase (rxn04788_c0), EC 4.2.1.108
   N-gamma-Acetyldiaminobutyrate ⇌ H2O + Ectoine  (cytosol)
   Genes: bin12.fa_assembly.RAST.CDS.1169 and bin12.fa_assembly.RAST.CDS.1384 and bin12.fa_assembly.RAST.CDS.1169_mRNA and bin12.fa_assembly.RAST.CDS.1384_mRNA

13. 3-Phospho-D-glycerate:NAD+ 2-oxidoreductase (rxn01101_c0), EC 1.1.1.95
   NAD + 3-Phosphoglycerate ⇌ NADH + H+ + 3-Phosphonooxypyruvate  (cytosol)
   Genes: bin12.fa_assembly.RAST.CDS.2081 and bin12.fa_assembly.RAST.CDS.2081_mRNA

14. L-cystathionine cysteine-lyase (deaminating; 2-oxobutanoate-forming) (rxn00742_c0), EC 4.4.1.1
   H2O + Cystathionine → NH3 + L-Cysteine + 2-Oxobutyrate  (cytosol)
   Genes: bin12.fa_assembly.RAST.CDS.1931_mRNA and bin12.fa_assembly.RAST.CDS.1931

15. choline dehydrogenase (rxn10770_c0), EC 1.1.1.1
   NAD + Choline ⇌ NADH + H+ + Betaine aldehyde  (cytosol)
   Genes: bin12.fa_assembly.RAST.CDS.1822

16. D-Glycerate-3-phosphate phosphohydrolase (rxn01099_c0), EC 3.1.3.38
   H2O + 3-Phosphoglycerate → Glycerate + Phosphate  (cytosol)

17. ATP:L-homoserine O-phosphotransferase (rxn01300_c0), EC 2.7.1.39
   ATP + L-Homoserine → ADP + H+ + O-Phospho-L-homoserine  (cytosol)

18. O-phospho-L-homoserine phosphate-lyase (adding water;L-threonine-forming) (rxn01069_c0), EC 4.2.3.1, 4.2.99.2
   H2O + O-Phospho-L-homoserine → Phosphate + L-Threonine  (cytosol)
   Genes: bin12.fa_assembly.RAST.CDS.2508 and bin12.fa_assembly.RAST.CDS.2508_mRNA

19. L-threonine ammonia-lyase (2-oxobutanoate-forming) (rxn00737_c0), EC 4.3.1.19
   L-Threonine → NH3 + 2-Oxobutyrate  (cytosol)

Genes: bin12.fa_assembly.RAST.CDS.1948_mRNA, bin12.fa_assembly.RAST.CDS.1948, bin12.fa_assembly.RAST.CDS.1564, bin12.fa_assembly.RAST.CDS.1564_mRNA, bin12.fa_assembly.RAST.CDS.2282, bin12.fa_assembly.RAST.CDS.2282_mRNA, bin12.fa_assembly.RAST.CDS.1614_mRNA, bin12.fa_assembly.RAST.CDS.1614, bin12.fa_assembly.RAST.CDS.1567, bin12.fa_assembly.RAST.CDS.1567_mRNA, bin12.fa_assembly.RAST.CDS.2567_mRNA, bin12.fa_assembly.RAST.CDS.2567, bin12.fa_assembly.RAST.CDS.1421_mRNA, bin12.fa_assembly.RAST.CDS.1421, bin12.fa_assembly.RAST.CDS.2508, bin12.fa_assembly.RAST.CDS.2508_mRNA, bin12.fa_assembly.RAST.CDS.1169, bin12.fa_assembly.RAST.CDS.1384, bin12.fa_assembly.RAST.CDS.1169_mRNA, bin12.fa_assembly.RAST.CDS.1384_mRNA, bin12.fa_assembly.RAST.CDS.2081, bin12.fa_assembly.RAST.CDS.2081_mRNA, bin12.fa_assembly.RAST.CDS.1931_mRNA, bin12.fa_assembly.RAST.CDS.1931, bin12.fa_assembly.RAST.CDS.1383_mRNA, bin12.fa_assembly.RAST.CDS.1383, bin12.fa_assembly.RAST.CDS.1168_mRNA, bin12.fa_assembly.RAST.CDS.1168, bin12.fa_assembly.RAST.CDS.1822, bin12.fa_assembly.RAST.CDS.2105, bin12.fa_assembly.RAST.CDS.1956, bin12.fa_assembly.RAST.CDS.2106, bin12.fa_assembly.RAST.CDS.1956_mRNA, bin12.fa_assembly.RAST.CDS.2105_mRNA, bin12.fa_assembly.RAST.CDS.2106_mRNA, bin12.fa_assembly.RAST.CDS.1955_mRNA, bin12.fa_assembly.RAST.CDS.1955